One subsystem of 160491.19 (emmamglass/Bacterial_Pathogens_GENRE_Database), a genome-scale metabolic model of Streptococcus pyogenes str. Manfredo: 26 reactions and 32 genes.
The model file names no subsystems; reactions are grouped by the subsystem or pathway that their identifiers have in BiGG, VMH, KEGG or MetaCyc, so a group may be only a fragment of its pathway.
Gene identifiers with a prefix, such as spm:spyM18_1011, appear to be sequence matches in KEGG and can belong to other species.

1. DIHYDLIPACETRANS-RXN, EC 2.3.1.12
   Dihydrolipoamide + Acetyl-CoA <-> S-Acetyldihydrolipoamide + CoA  (cytosol)
   Genes: spm:spyM18_1011

2. 2-(alpha-Hydroxyethyl)thiamine diphosphate:lipoamide, EC 1.2.4.1
   Lipoamide + 2-Hydroxyethyl-ThPP <-> TPP + S-Acetyldihydrolipoamide  (cytosol)
   Genes: spm:spyM18_1009 or spf:SpyM51007

3. pyruvate dehydrogenase E1 component alpha subunit, EC 1.2.4.1, 2.2.1.6, 4.1.1.1
   Pyruvate + TPP + H+ -> 2-Hydroxyethyl-ThPP + CO2  (cytosol)
   Genes: spm:spyM18_1009 or spf:SpyM51007

4. ATP:alpha-D-glucose 6-phosphotransferase, EC 2.7.1.1, 2.7.1.2
   ATP + ALPHA-D-GLUCOSE <-> ADP + H+ + 6-O-phosphonato-alpha-D-glucopyranose  (cytosol)
   Genes: spm:spyM18_1546 or ljo:LJ_0195 or fmo:C4N19_01680 or myl:C3E77_01360 or pnr:AT302_01195

5. RXN-6182, EC 5.3.1.9
   6-O-phosphonato-alpha-D-glucopyranose <-> 6-O-phosphonato-beta-D-fructofuranose  (cytosol)
   Genes: spf:SpyM50167 or eri:EEI45_01100

6. 6-phosphofructokinase, EC 2.7.1.11
   ATP + 6-O-phosphonato-beta-D-fructofuranose <-> ADP + H+ + 1,6-di-O-phosphonato-beta-D-fructofuranose  (cytosol)
   Genes: spm:spyM18_1231

7. 1,6-Diphosphofructose aldolase, EC 4.1.2.13
   1,6-di-O-phosphonato-beta-D-fructofuranose <-> Glycerone-phosphate + Glyceraldehyde3-phosphate  (cytosol)
   Genes: spy:SPy_1889

8. Triosephosphate Isomerase, EC 5.3.1.1
   Glyceraldehyde3-phosphate <-> Glycerone-phosphate  (cytosol)
   Genes: spf:SpyM51354

9. D-glyceraldehyde 3-phosphate:NADP+ oxidoreductase, EC 1.2.1.9
   Glyceraldehyde3-phosphate + H2O + NADP <-> 3-Phosphoglycerate + NADPH + 2 H+  (cytosol)
   Genes: spf:SpyM50741

10. 3-PGK, EC 2.7.2.3
   ATP + 3-Phosphoglycerate <-> ADP + 1,3-Bisphospho-D-glycerate  (cytosol)
   Genes: spf:SpyM50252 or dsd:GD606_04755

11. 3-phosphoglyceraldehyde dehydrogenase, EC 1.2.1.12, 1.2.1.59
   NAD + Phosphate + Glyceraldehyde3-phosphate <-> NADH + H+ + 1,3-Bisphospho-D-glycerate  (cytosol)
   Genes: spy:SPy_0274

12. 2-Phospho-D-glycerate 2,3-phosphomutase, EC 5.4.2.1, 5.4.2.11, 5.4.2.12
   3-Phosphoglycerate <-> 2-Phospho-D-glycerate  (cytosol)
   Genes: spy:SPy_1429

13. 14-3-2-protein, EC 4.2.1.11
   2-Phospho-D-glycerate <-> H2O + Phosphoenolpyruvate  (cytosol)
   Genes: spy:SPy_0731

14. ATP:pyruvate 2-O-phosphotransferase, EC 2.7.1.40
   ADP + Phosphoenolpyruvate + H+ <-> ATP + Pyruvate  (cytosol)
   Genes: spy:SPy_1282

15. (S)-Lactate:NAD+ oxidoreductase, EC 1.1.1.27
   L-Lactate + NAD <-> NADH + Pyruvate + H+  (cytosol)
   Genes: spy:SPy_1151

16. ALCOHOL-DEHYDROG-RXN, EC 1.1.1.1, 1.1.1.71
   Ethanol + NAD <-> Acetaldehyde + NADH + H+  (cytosol)
   Genes: std:SPPN_10495 or spf:SpyM50039 or spf:SpyM50040

17. Phosphoglucomutase, EC 5.4.2.2, 5.4.2.5
   Glucose-1-phosphate <-> D-glucose-6-phosphate  (cytosol)
   Genes: spf:SpyM50860 or salx:SALLE_v1c03860 or spf:SpyM50618

18. Glucose-6-Phosphate Isomerase, EC 5.1.3.15, 5.3.1.9
   D-glucose-6-phosphate <-> beta-D-Glucose 6-phosphate  (cytosol)
   Genes: spf:SpyM50167 or eri:EEI45_01100

19. Salicin 6-phosphate glucohydrolase, EC 3.2.1.86
   Salicin-6P + H2O <-> Saligenin + beta-D-Glucose 6-phosphate  (cytosol)
   Genes: spf:SpyM50780 or spf:SpyM51384

20. Arbutin 6-phosphate glucohydrolase, EC 3.2.1.86
   Arbutin-6P + H2O <-> Quinol + beta-D-Glucose 6-phosphate  (cytosol)
   Genes: spf:SpyM50780 or spf:SpyM51384

21. Glucokinase, EC 2.7.1.1, 2.7.1.2
   ATP + beta-D-Glucose <-> ADP + H+ + beta-D-Glucose 6-phosphate  (cytosol)
   Genes: spm:spyM18_1546 or ljo:LJ_0195 or fmo:C4N19_01680 or myl:C3E77_01360 or pnr:AT302_01195

22. Glucose-6-Phosphate Isomerase, EC 5.3.1.9
   beta-D-Glucose 6-phosphate <-> D-fructose-6-phosphate  (cytosol)
   Genes: spf:SpyM50167 or eri:EEI45_01100

23. Enzyme N6-(Dihydrolipoyl)Lysine:Nad+ Oxidoreductase; Dihydrolipoyl Dehydrogenase, EC 1.8.1.4
   Dihydrolipoamide-E + NAD <-> Enzyme N6-(lipoyl)lysine + NADH + H+  (cytosol)
   Genes: spf:SpyM51004

24. Aldose 1-epimerase, EC 5.1.3.3
   D-Glucose <-> beta-D-Glucose  (cytosol)
   Genes: ssv:SSU98_0443

25. Protein-N(pai)-phosphohistidine:sugar N(pai)-phosphotransferase, EC 2.7.1.69
   Ursin + Protein N-pros-phosphohistidine <-> Arbutin-6P + Protein histidine  (cytosol)
   Genes: slq:M495_02255

26. Protein-N(pai)-phosphohistidine:sugar N(pai)-phosphotransferase, EC 2.7.1.69
   Salicin + Protein N-pros-phosphohistidine <-> Salicin-6P + Protein histidine  (cytosol)
   Genes: slq:M495_02255

Genes: spm:spyM18_1011, spf:SpyM50741, spf:SpyM50780, spf:SpyM51384, spm:spyM18_1546, ljo:LJ_0195, fmo:C4N19_01680, myl:C3E77_01360, pnr:AT302_01195, spy:SPy_1889, std:SPPN_10495, spf:SpyM50039, spf:SpyM50040, spf:SpyM50252, dsd:GD606_04755, spf:SpyM50860, salx:SALLE_v1c03860, spf:SpyM50618, spm:spyM18_1009, spf:SpyM51007, spm:spyM18_1231, spf:SpyM50167, eri:EEI45_01100, spy:SPy_1429, spy:SPy_0274, spf:SpyM51004, spy:SPy_1151, spf:SpyM51354, spy:SPy_0731, spy:SPy_1282, ssv:SSU98_0443, slq:M495_02255

Subsystem: Glycolysis / Gluconeogenesis